Pathway: Starch and sucrose metabolism - Limnohabitans sp. 103DPR2
KEGG pathway lim00500
Organism: Limnohabitans sp. 103DPR2 (Prokaryotes > Bacteria > Betaproteobacteria > Limnohabitans)
The steps and any description are KEGG's general ones. This genome's genes are matched to them by orthology.
Class: Metabolism > Carbohydrate metabolism

Reactions
D-Glucose 1-phosphate => UDP-glucose. UTP + D-Glucose 1-phosphate <=> Diphosphate + UDP-glucose (R00289, EC 2.7.7.9). Catalysed by UTP--glucose-1-phosphate uridylyltransferase: gtaB_2 (L103DPR2_02460).
D-Glucose => D-Glucose 6-phosphate. ATP + D-Glucose <=> ADP + D-Glucose 6-phosphate (R00299, EC 2.7.1.2). Catalysed by glucokinase: glk_1 (L103DPR2_00083), glk_2 (L103DPR2_00088).
D-Glucose 6-phosphate <=> D-Fructose 6-phosphate (R00771, EC 5.3.1.9). Catalysed by glucose-6-phosphate isomerase: pgi (L103DPR2_00685).
Starch <=> Dextrin + Maltose (R02112, EC 3.2.1.1, 3.2.1.133). Catalysed by alpha-amylase: L103DPR2_00073; cyclomaltodextrinase / maltogenic alpha-amylase / neopullulanase: aglB (L103DPR2_01962).
Maltose => D-Glucose. Maltose + H2O <=> 2 D-Glucose (R00028, EC 3.2.1.20). Catalysed by alpha-glucosidase: malL_1 (L103DPR2_00078).
Dextrin => D-Glucose. Dextrin + H2O <=> D-Glucose + Dextrin (R01791, EC 3.2.1.10). Catalysed by oligo-1,6-glucosidase: malL_2 (L103DPR2_00080).
Cyclomaltodextrin => Maltodextrin. Cyclomaltodextrin + H2O <=> Maltodextrin (R03122, EC 3.2.1.54). Catalysed by cyclomaltodextrinase / maltogenic alpha-amylase / neopullulanase: aglB.
Maltodextrin => Maltose. Maltodextrin + H2O <=> Maltose (R11262, EC 3.2.1.1, 3.2.1.133). Catalysed by alpha-amylase: L103DPR2_00073; cyclomaltodextrinase / maltogenic alpha-amylase / neopullulanase: aglB.
Sucrose => D-Glucose + D-Fructose. Sucrose + H2O <=> D-Fructose + D-Glucose (R00801, EC 3.2.1.10, 3.2.1.20). Catalysed by oligo-1,6-glucosidase: malL_2; alpha-glucosidase: malL_1.
D-Fructose => D-Fructose 6-phosphate. ATP + D-Fructose <=> ADP + D-Fructose 6-phosphate (R00760, EC 2.7.1.4). Catalysed by fructokinase: kdgK_1 (L103DPR2_01399).
Sucrose => D-Fructose + Amylose. Sucrose + Amylose <=> D-Fructose + Amylose (R01823, EC 2.4.1.4). Catalysed by amylosucrase: ams (L103DPR2_02701).
Isomaltose => D-Glucose. Isomaltose + H2O <=> alpha-D-Glucose + D-Glucose (R01718, EC 3.2.1.10). Catalysed by oligo-1,6-glucosidase: malL_2.

Other genes on the map
pulA (L103DPR2_00074): Pullulanase precursor
